Organism: Bos taurus
Category: Metabolic

Description
A triglyceride (TG, triacylglycerol, TAG, or triacylglyceride) is an ester derived from glycerol and three fatty acids. Triglycerides are the main constituents of body fat in humans and other animals, as well as vegetable fat. They are also present in the blood to enable the bidirectional transference of adipose fat and blood glucose from the liver, and are a major component of human skin oils (Wikipedia). De novo biosynthesis of triglycerides is also known as the phosphatidic acid pathway, and it is mainly associated with the liver and adipose tissue. All membrane-localized enzymes are coloured dark green in the image. First, dihydroxyacetone phosphate (or glycerone phosphate) from glycolysis is used by the cytosolic enzyme glycerol-3-phosphate dehydrogenase [NAD(+)] to synthesize sn-glycerol 3-phosphate. Second, the mitochondrial outer membrane enzyme glycerol-3-phosphate acyltransferase esterifies an acyl-group to the sn-1 position of sn-glycerol 3-phosphate to form 1-acyl-sn-glycerol 3-phosphate (lysophosphatidic acid or LPA). The next three steps are localized to the endoplasmic reticulum membrane. The enzyme 1-acyl-sn-glycerol-3-phosphate acyltransferase converts LPA into phosphatidic acid (1,2-diacyl-sn-glycerol 3-phosphate) by esterifying an acyl-group to the sn-2 position of the glycerol backbone. Next, magnesium-dependent phosphatidate phosphatase catalyzes the conversion of phosphatidic acid into diacylglycerol. Last, the enzyme diacylglycerol O-acyltransferase synthesizes triacylglycerol from diacylglycerol and a fatty acyl-CoA.

Proteins
Glycerol-3-phosphate dehydrogenase [NAD(+)], cytoplasmic (GPD1, Q5EA88); Dihydroxyacetone phosphate acyltransferase (GNPAT, A4IF87); Lipin 1 (LPIN1, E1BPE8); Diacylglycerol O-acyltransferase 1 (DGAT1, Q8MK44); 1-acyl-sn-glycerol-3-phosphate acyltransferase alpha (AGPAT1, Q95JH2)

Metabolites
Coenzyme A; DG(21:0/15:0/0:0); Dihydroxyacetone phosphate; Glycerol 3-phosphate; Heneicosanoyl-CoA; Hydrogen Ion; Isoeicosanoyl-CoA; LPA(21:0/0:0); NAD; NADH; PA(21:0/15:0); Pentadecanoyl-CoA; Phosphate; TG(21:0/15:0/i-20:0); Water

Reactions and transport
1. NADH + Dihydroxyacetone phosphate + Hydrogen Ion => NAD + Glycerol 3-phosphate; enzyme: Glycerol-3-phosphate dehydrogenase [NAD(+)], cytoplasmic (GPD1)
2. Heneicosanoyl-CoA + Glycerol 3-phosphate => Coenzyme A + LPA(21:0/0:0); enzyme: Dihydroxyacetone phosphate acyltransferase (GNPAT)
3. Transport: LPA(21:0/0:0) [Mitochondrial Outer Membrane] => LPA(21:0/0:0) [Endoplasmic Reticulum Membrane]
4. LPA(21:0/0:0) + Pentadecanoyl-CoA => Coenzyme A + PA(21:0/15:0); enzyme: 1-acyl-sn-glycerol-3-phosphate acyltransferase alpha (AGPAT1)
5. Water + PA(21:0/15:0) => DG(21:0/15:0/0:0) + Phosphate; enzyme: Lipin 1 (LPIN1)
6. DG(21:0/15:0/0:0) + Isoeicosanoyl-CoA => Coenzyme A + TG(21:0/15:0/i-20:0); enzyme: Diacylglycerol O-acyltransferase 1 (DGAT1)

Linked pathways
Glycolysis via Dihydroxyacetone phosphate

Pathway: De Novo Triacylglycerol Biosynthesis TG(21:0/15:0/i-20:0) (SMP0109501, PW110544)